One subsystem of Nostoc-punctiforme (paromita98/RECONSTRUCTION-OF-GENOME-SCALE-METABOLIC-MODEL), a genome-scale metabolic model of Nostoc punctiforme: 30 reactions and 4 genes.

- 2 Acetyl-CoA <=> CoA + Acetoacetyl-CoA in the cytosol. Acetyl-CoA:acetyl-CoA C-acetyltransferase (EC 2.3.1.16, 2.3.1.9), no gene assigned. KEGG R00238; MetaNetX MNXR95194.
- NAD + (S)-3-Hydroxybutyryl-CoA <=> H+ + NADH + Acetoacetyl-CoA in the cytosol. (S)-3-Hydroxybutanoyl-CoA:NAD+ oxidoreductase (EC 1.1.1.35), encoded by NC_010628_1_4313348_4312551. KEGG R01975; MetaNetX MNXR100541.
- H+ + NADPH + Acetoacetyl-CoA => NADP + (R)-3-Hydroxybutanoyl-CoA in the cytosol. (R)-3-Hydroxybutanoyl-CoA:NADP+ oxidoreductase (EC 1.1.1.36), encoded by NC_010628_1_2895651_2896391 or NC_010628_1_6892136_6891249. KEGG R01977; MetaNetX MNXR107256.
- 2 H+ + NADPH + Acetoacetyl-CoA => NADP + 3-Hydroxybutanoyl-CoA in the cytosol. (S)-3-Hydroxybutanoyl-CoA:NADP+ oxidoreductase (EC 1.1.1.36), encoded by NC_010628_1_2895651_2896391 or NC_010628_1_4313345_4312551 or NC_010628_1_6892136_6891249. KEGG R05576; MetaNetX MNXR109694.
- NAD + M_3_Hydroxybutyryl_CoA <=> 2 H+ + NADH + Acetoacetyl-CoA in the cytosol. 3_Hydroxybutyryl_CoA_reductase (EC 1.1.1.36), encoded by NC_010628_1_2895651_2896391 or NC_010628_1_6892136_6891249.
- Acetyl-CoA + Butyryl-CoA <=> CoA + 3-Oxohexanoyl-CoA in the cytosol. butanoyl-CoA:acetyl-CoA C-butanoyltransferase (EC 2.3.1.16), no gene assigned. KEGG R01177; MetaNetX MNXR95196.
- NAD + (S)-Hydroxyhexanoyl-CoA <=> H+ + NADH + 3-Oxohexanoyl-CoA in the cytosol. (S)-Hydroxyhexanoyl-CoA:NAD+ oxidoreductase (EC 1.1.1.35), encoded by NC_010628_1_4313348_4312551. KEGG R04748; MetaNetX MNXR100543.
- H+ + NADPH + 3-Oxohexanoyl-CoA <=> NADP + (R)-Hydroxyhexanoyl-CoA in the cytosol. (3R)-3-Hydroxyacyl-CoA:NADP+ oxidoreductase (EC 1.1.1.36), encoded by NC_010628_1_2895651_2896391 or NC_010628_1_6892136_6891249.
- NAD + (S)-3-Hydroxyhexadecanoyl-CoA <=> H+ + NADH + 3-Oxopalmitoyl-CoA in the cytosol. (S)-3-Hydroxyhexadecanoyl-CoA:NAD+ oxidoreductase (EC 1.1.1.35), encoded by NC_010628_1_4313348_4312551. KEGG R04737; MetaNetX MNXR100548.
- NAD + (S)-3-Hydroxydodecanoyl-CoA <=> H+ + NADH + 3-Oxododecanoyl-CoA in the cytosol. (S)-3-Hydroxydodecanoyl-CoA:NAD+ oxidoreductase (EC 1.1.1.35), encoded by NC_010628_1_4313348_4312551. KEGG R04741; MetaNetX MNXR100546.
- H+ + NADPH + 3-Oxododecanoyl-CoA <=> NADP + (R)-3-Hydroxydodecanoyl-CoA in the cytosol. (R)-Hydroxyacyl-CoA:NADP oxidoreductase (EC 1.1.1.36), encoded by NC_010628_1_2895651_2896391 or NC_010628_1_6892136_6891249.
- NAD + (S)-Hydroxydecanoyl-CoA <=> H+ + NADH + 3-Oxodecanoyl-CoA in the cytosol. (S)-Hydroxydecanoyl-CoA:NAD+ oxidoreductase (EC 1.1.1.35), encoded by NC_010628_1_4313348_4312551. KEGG R04743; MetaNetX MNXR100545.
- H+ + NADPH + 3-Oxodecanoyl-CoA <=> NADP + (R)-Hydroxydecanoyl-CoA in the cytosol. (3R)-3-Hydroxyacyl-CoA:NADP+ oxidoreductase (EC 1.1.1.36), encoded by NC_010628_1_2895651_2896391 or NC_010628_1_6892136_6891249.
- NAD + (S)-Hydroxyoctanoyl-CoA <=> H+ + NADH + 3-Oxooctanoyl-CoA in the cytosol. (S)-Hydroxyoctanoyl-CoA:NAD+ oxidoreductase (EC 1.1.1.35), encoded by NC_010628_1_4313348_4312551. KEGG R04745; MetaNetX MNXR100544.
- H+ + NADPH + 3-Oxooctanoyl-CoA <=> NADP + (R)-Hydroxyoctanoyl-CoA in the cytosol. (3R)-3-Hydroxyacyl-CoA:NADP+ oxidoreductase (EC 1.1.1.36), encoded by NC_010628_1_2895651_2896391 or NC_010628_1_6892136_6891249.
- NAD + 3alpha,7alpha,24-Trihydroxy-5beta-cholestanoyl-CoA <=> H+ + NADH + 3alpha,7alpha-Dihydroxy-5beta-24-oxocholestanoyl-CoA in the cytosol. 3alpha,7alpha,24-trihydroxy-5beta-cholestanoyl-CoA:NAD+ oxidoreductase (EC 1.1.1.35), encoded by NC_010628_1_4313348_4312551. KEGG R04810; MetaNetX MNXR109134.
- NAD + 3alpha,7alpha,12alpha,24-Tetrahydroxy-5beta-cholestanoyl-CoA <=> H+ + NADH + 3alpha,7alpha,12alpha-Trihydroxy-5beta-24-oxocholestanoyl-CoA in the cytosol. 3alpha,7alpha,12alpha,24-tetrahydroxy-5beta-cholestanoyl-CoA:NAD+ oxidoreductase (EC 1.1.1.35), encoded by NC_010628_1_4313348_4312551. KEGG R04812; MetaNetX MNXR109136.
- NAD + (24R,25R)-3alpha,7alpha,12alpha,24-Tetrahydroxy-5beta-cholestan-26- oyl-CoA <=> H+ + NADH + 3alpha,7alpha,12alpha-Trihydroxy-5beta-24-oxocholestanoyl-CoA in the cytosol. 3alpha,7alpha,12alpha,24-tetrahydroxy-5beta-cholestanoyl-CoA:NAD+ oxidoreductase (EC 1.1.1.35), encoded by NC_010628_1_4313348_4312551.
- NAD + (Hydroxymethylphenyl)succinyl-CoA <=> H+ + NADH + Benzoylsuccinyl-CoA in the cytosol. (3S)-3-Hydroxyacyl-CoA:NAD+ oxidoreductase (EC 1.1.1.35), encoded by NC_010628_1_4313348_4312551. KEGG R05575; MetaNetX MNXR109693.
- H+ + NADH + 3-Oxoadipyl-CoA => NAD + (3S)-3-Hydroxyadipyl-CoA in the cytosol. (S)-3-hydroxyacyl-CoA:NAD+ oxidoreductase (EC 1.1.1.35), encoded by NC_010628_1_4313348_4312551. KEGG R06941; MetaNetX MNXR100555.
- NAD + (S)-3-Hydroxyacyl-CoA <=> H+ + NADH + 3-Oxoacyl-CoA in the cytosol. (3S)-3-Hydroxyacyl-CoA:NAD+ oxidoreductase (EC 1.1.1.35), encoded by NC_010628_1_4313348_4312551. KEGG R01778; MetaNetX MNXR100551.
- NADP + (R)-3-Hydroxyacyl-CoA <=> H+ + NADPH + 3-Oxoacyl-CoA in the cytosol. (3R)-3-Hydroxyacyl-CoA:NADP+ oxidoreductase (EC 1.1.1.36), encoded by NC_010628_1_2895651_2896391 or NC_010628_1_6892136_6891249. KEGG R01779; MetaNetX MNXR107165.
- H+ + NADH + 3-Oxotetradecanoyl-CoA => NAD + (S)-3-Hydroxytetradecanoyl-CoA in the cytosol. (S)-3-Hydroxytetradecanoyl-CoA:NAD+ oxidoreductase (EC 1.1.1.35), encoded by NC_010628_1_4313348_4312551. KEGG R04739; MetaNetX MNXR100547.
- NAD + 3-Hydroxy-OPC8-CoA <=> H+ + NADH + 3-Oxo-OPC8-CoA in the cytosol. rxn07680 (EC 1.1.1.35), encoded by NC_010628_1_4313348_4312551. KEGG R07890; MetaNetX MNXR111473.
- NAD + 3-Hydroxy-OPC6-CoA <=> H+ + NADH + 3-Oxo-OPC6-CoA in the cytosol. rxn07684 (EC 1.1.1.35), encoded by NC_010628_1_4313348_4312551. KEGG R07894; MetaNetX MNXR111477.
- NAD + 3-Hydroxy-OPC4-CoA <=> H+ + NADH + 3-Oxo-OPC4-CoA in the cytosol. rxn07688 (EC 1.1.1.35), encoded by NC_010628_1_4313348_4312551. KEGG R07898; MetaNetX MNXR111481.
- NAD + 3-Hydroxy-5-methylhex-4-enoyl-CoA <=> H+ + NADH + 5-Methyl-3-oxo-4-hexenoyl-CoA in the cytosol. 3-hydroxy-5-methylhex-4-enoyl-CoA:NAD+ oxidoreductase (EC 1.1.1.35), encoded by NC_010628_1_4313348_4312551. KEGG R08094; MetaNetX MNXR111673.
- NAD + (S)-3-Hydroxyoctadecanoyl-CoA => H+ + NADH + 3-Oxostearoyl-CoA in the cytosol. 3-hydroxyacyl-CoA dehydrogenase (3-oxooctadecanoyl-CoA) (EC 1.1.1.35), encoded by NC_010628_1_4313348_4312551.
- H+ + NADPH + 3-Oxotetradecanoyl-CoA <=> NADP + (R)-3-hydroxytetradecanoyl-coa in the cytosol. (3R)-3-Hydroxyacyl-CoA:NADP+ oxidoreductase (EC 1.1.1.36), encoded by NC_010628_1_2895651_2896391 or NC_010628_1_6892136_6891249.
- NAD + (2R)-3-hydroxy-2-methylpropanoate <=> H+ + NADH + (2S)-2-methyl-3-oxopropanoate in the cytosol. 3-Hydroxy-2-methylpropanoate:NAD+ oxidoreductase (EC 1.1.1.35), encoded by NC_010628_1_4313348_4312551.

Genes: NC_010628_1_4313348_4312551, NC_010628_1_2895651_2896391, NC_010628_1_6892136_6891249, NC_010628_1_4313345_4312551

Subsystem: (R)- and (S)-3-hydroxybutanoate biosynthesis (engineered)